A KEGG organism pathway
Organism: Symmachiella dynata (Prokaryotes > Bacteria > Planctomycetota > Symmachiella) (part 3 of 7)
Projected from a reference pathway through KEGG orthologs, so not all of it need apply to this organism.

[Reaction sequence 32]
Step 4: Xanthine <=> Urate. Xanthine + NAD+ + H2O <=> Urate + NADH + H+ (R02103, EC 1.17.1.4). Catalysed by xanthine dehydrogenase YagR molybdenum-binding subunit: xdhA (Mal52_18920); xanthine dehydrogenase YagS FAD-binding subunit: cutM (Mal52_18910); xanthine dehydrogenase YagT iron-sulfur-binding subunit: cutS (Mal52_18930).

[Reaction sequence 33]
Step 1: 3-Phospho-D-glycerate <=> 3-Phosphonooxypyruvate. 3-Phospho-D-glycerate + NAD+ <=> 3-Phosphonooxypyruvate + NADH + H+ (R01513, EC 1.1.1.95). Catalysed by D-3-phosphoglycerate dehydrogenase / 2-oxoglutarate reductase: serA (Mal52_04300), vanH (Mal52_57520).
Step 2: 3-Phosphonooxypyruvate <=> O-Phospho-L-serine. O-Phospho-L-serine + 2-Oxoglutarate <=> 3-Phosphonooxypyruvate + L-Glutamate (R04173, EC 2.6.1.52). Catalysed by phosphoserine aminotransferase: serC (Mal52_22980).
Step 3: O-Phospho-L-serine <=> L-Serine. O-Phospho-L-serine + H2O <=> L-Serine + Orthophosphate (R00582, EC 3.1.3.3). Catalysed by phosphoserine phosphatase: pspA_1 (Mal52_22070).

[Reaction sequence 34]
Step 1: Dimethylallyl diphosphate + Isopentenyl diphosphate <=> Geranyl diphosphate. Dimethylallyl diphosphate + Isopentenyl diphosphate <=> Diphosphate + Geranyl diphosphate (R01658, EC 2.5.1.1). Catalysed by geranylgeranyl diphosphate synthase, type II: Mal52_39810, sdsA (Mal52_49170).
Step 2: Geranyl diphosphate + Isopentenyl diphosphate <=> trans,trans-Farnesyl diphosphate. Geranyl diphosphate + Isopentenyl diphosphate <=> Diphosphate + trans,trans-Farnesyl diphosphate (R02003, EC 2.5.1.10). Catalysed by geranylgeranyl diphosphate synthase, type II: Mal52_39810, sdsA.
Step 3: trans,trans-Farnesyl diphosphate + Isopentenyl diphosphate <=> Geranylgeranyl diphosphate. trans,trans-Farnesyl diphosphate + Isopentenyl diphosphate <=> Diphosphate + Geranylgeranyl diphosphate (R02061, EC 2.5.1.29). Catalysed by geranylgeranyl diphosphate synthase, type II: Mal52_39810, sdsA.

[Reaction sequence 35]
Step 1: L-Glutamate <=> L-Glutamyl 5-phosphate. ATP + L-Glutamate <=> ADP + L-Glutamyl 5-phosphate (R00239, EC 2.7.2.11). Catalysed by glutamate 5-kinase: proB (Mal52_54750).
Step 2: L-Glutamyl 5-phosphate <=> L-Glutamate 5-semialdehyde. L-Glutamate 5-semialdehyde + Orthophosphate + NADP+ <=> L-Glutamyl 5-phosphate + NADPH + H+ (R03313, EC 1.2.1.41). Catalysed by glutamate-5-semialdehyde dehydrogenase: proA_4 (Mal52_46340).
Step 3: L-Glutamate 5-semialdehyde <=> (S)-1-Pyrroline-5-carboxylate. L-Glutamate 5-semialdehyde <=> (S)-1-Pyrroline-5-carboxylate + H2O (R03314). Non-enzymatic.
Step 4: (S)-1-Pyrroline-5-carboxylate <=> L-Proline. L-Proline + NADP+ <=> (S)-1-Pyrroline-5-carboxylate + NADPH + H+ (R01251, EC 1.5.1.2). Catalysed by pyrroline-5-carboxylate reductase: proC (Mal52_39180).

[Reaction sequence 36]
Step 1: Phosphatidylethanolamine <=> Phosphatidyl-N-methylethanolamine. S-Adenosyl-L-methionine + Phosphatidylethanolamine <=> S-Adenosyl-L-homocysteine + Phosphatidyl-N-methylethanolamine (R02056, EC 2.1.1.17). Catalysed by phosphatidylethanolamine/phosphatidyl-N-methylethanolamine N-methyltransferase: Mal52_48870, speE_2 (Mal52_52520).
Step 2: Phosphatidyl-N-methylethanolamine <=> Phosphatidyl-N-dimethylethanolamine. S-Adenosyl-L-methionine + Phosphatidyl-N-methylethanolamine <=> S-Adenosyl-L-homocysteine + Phosphatidyl-N-dimethylethanolamine (R03424, EC 2.1.1.71). Catalysed by phosphatidylethanolamine/phosphatidyl-N-methylethanolamine N-methyltransferase: Mal52_48870, speE_2.
Step 3: Phosphatidyl-N-dimethylethanolamine <=> Phosphatidylcholine. S-Adenosyl-L-methionine + Phosphatidyl-N-dimethylethanolamine <=> S-Adenosyl-L-homocysteine + Phosphatidylcholine (R01320, EC 2.1.1.71). Catalysed by phosphatidylethanolamine/phosphatidyl-N-methylethanolamine N-methyltransferase: Mal52_48870, speE_2.

[Reaction sequence 37 (genes listed for only part of it)]
Step 1: D-Glucose 1-phosphate <=> UDP-glucose. Reaction R00289. No gene is listed for this step.
Step 2: UDP-glucose <=> Amylose. Reaction R00292. No gene is listed for this step.
Step 3: From the substrate of step 1: D-Glucose 1-phosphate <=> ADP-glucose. ATP + D-Glucose 1-phosphate <=> Diphosphate + ADP-glucose (R00948, EC 2.7.7.27). Catalysed by glucose-1-phosphate adenylyltransferase: glgC_1 (Mal52_16260), glgC_2 (Mal52_56120).
Step 4: ADP-glucose <=> Amylose. ADP-glucose + Amylose <=> ADP + Amylose (R02421, EC 2.4.1.21). Catalysed by starch synthase: glgA_1 (Mal52_38600).
Step 5: Amylose <=> Starch (R02110, EC 2.4.1.18). Catalysed by 1,4-alpha-glucan branching enzyme: glgB (Mal52_40400).

[Reaction sequence 38]
Step 1: L-Serine <=> O-Acetyl-L-serine. L-Serine + Acetyl-CoA <=> O-Acetyl-L-serine + CoA (R00586, EC 2.3.1.30). Catalysed by serine O-acetyltransferase: cysE_1 (Mal52_12390), cysE_2 (Mal52_12470), cysE_3 (Mal52_27040), cysE_4 (Mal52_38260).
Step 2: O-Acetyl-L-serine + Hydrogen sulfide <=> L-Cysteine. O-Acetyl-L-serine + Hydrogen sulfide <=> L-Cysteine + Acetate (R00897, EC 2.5.1.47). Catalysed by cysteine synthase: cysK (Mal52_02470).

[Reaction sequence 39]
Step 1: Acetyl-CoA <=> Acetyl phosphate. Acetyl-CoA + Orthophosphate <=> CoA + Acetyl phosphate (R00230, EC 2.3.1.8). Catalysed by putative phosphotransacetylase: pduL (Mal52_24030).
Step 2: Acetyl phosphate <=> Acetate. ATP + Acetate <=> ADP + Acetyl phosphate (R00315, EC 2.7.2.1). Catalysed by acetate kinase: ackA_1 (Mal52_24000), ackA_2 (Mal52_58790).

[Reaction sequence 40]
Step 1: L-Proline <=> (S)-1-Pyrroline-5-carboxylate. L-Proline + Quinone <=> (S)-1-Pyrroline-5-carboxylate + Hydroquinone (R01253, EC 1.5.5.2). Catalysed by RHH-type transcriptional regulator, proline utilization regulon repressor / proline dehydrogenase / delta 1-pyrroline-5-carboxylate dehydrogenase: rocA1 (Mal52_50200).
Step 2: (S)-1-Pyrroline-5-carboxylate <=> L-Glutamate 5-semialdehyde. L-Glutamate 5-semialdehyde <=> (S)-1-Pyrroline-5-carboxylate + H2O (R03314). Non-enzymatic.
Step 3: L-Glutamate 5-semialdehyde <=> L-Glutamate. L-Glutamate 5-semialdehyde + NADP+ + H2O <=> L-Glutamate + NADPH + H+ (R13148, EC 1.2.1.88). Catalysed by RHH-type transcriptional regulator, proline utilization regulon repressor / proline dehydrogenase / delta 1-pyrroline-5-carboxylate dehydrogenase: rocA1.

[Reaction sequence 41]
Step 1: UDP-glucose <=> UDP-glucuronate. UDP-glucose + H2O + 2 NAD+ <=> UDP-glucuronate + 2 NADH + 2 H+ (R00286, EC 1.1.1.22). Catalysed by UDPglucose 6-dehydrogenase: tuaD (Mal52_51690).
Step 2: UDP-glucuronate <=> UDP-D-galacturonate (R01385, EC 5.1.3.6). Catalysed by UDP-glucuronate 4-epimerase: rfbB_1 (Mal52_11700).

[Reaction sequence 42]
Step 1: UDP-N-acetyl-alpha-D-glucosamine <=> UDP-N-acetyl-D-mannosamine (R00420, EC 5.1.3.14). Catalysed by UDP-N-acetylglucosamine 2-epimerase (non-hydrolysing): wbpI (Mal52_03760), wecB (Mal52_17920).
Step 2: UDP-N-acetyl-D-mannosamine <=> UDP-N-acetyl-D-mannosaminouronate. UDP-N-acetyl-D-mannosamine + 2 NAD+ + H2O <=> UDP-N-acetyl-D-mannosaminouronate + 2 NADH + 2 H+ (R03317, EC 1.1.1.336). Catalysed by UDP-N-acetyl-D-mannosaminuronic acid dehydrogenase: wbpA_1 (Mal52_17930).

[Reaction sequence 43 (genes listed for only part of it)]
Step 1: Acetyl-CoA <=> Pyruvate. Reaction R01196 (porB, korA, korB, nifJ), as in the alternative to steps 1-3 of reaction sequence 29. Alternatively: Reaction R10866 (porB, nifJ), as in the alternative to steps 1-3 of reaction sequence 29.
Step 2: Pyruvate <=> Phosphoenolpyruvate. ATP + Pyruvate + Orthophosphate <=> AMP + Phosphoenolpyruvate + Diphosphate (R00206, EC 2.7.9.1). Catalysed by pyruvate, orthophosphate dikinase: ppdK (Mal52_41760).
Step 3: Phosphoenolpyruvate <=> Oxaloacetate. Orthophosphate + Oxaloacetate <=> H2O + Phosphoenolpyruvate + CO2 (R00345, EC 4.1.1.31). Catalysed by phosphoenolpyruvate carboxylase: ppc (Mal52_57870).
- Alternative to steps 2-3: Pyruvate <=> Oxaloacetate. ATP + Pyruvate + HCO3- <=> ADP + Orthophosphate + Oxaloacetate (R00344, EC 6.4.1.1). Catalysed by pyruvate carboxylase: cfiB (Mal52_32150); pyruvate carboxylase subunit B: cfiA (Mal52_29600).
Step 4: Oxaloacetate <=> (S)-Malate. Reaction R00342 (mdh_1), as in step 10 of reaction sequence 4.
Step 5: (S)-Malate <=> Fumarate. Reaction R01082 (fumC), as in step 9 of reaction sequence 4.
Step 6: Fumarate <=> Succinate. Reaction R02164 (frdA, frdB, Mal52_24840), as in step 8 of reaction sequence 4.
Step 7: Succinate <=> Succinyl-CoA. Reaction R00405 (sucD, sucC), as in step 7 of reaction sequence 4.
Step 8: Succinyl-CoA <=> 2-Oxoglutarate. Reaction R01197 (korA, korB), as in the alternative to steps 4-5 of reaction sequence 4.
Step 9: 2-Oxoglutarate <=> Isocitrate. Reaction R00267. No gene is listed for this step.
Step 10: Isocitrate <=> cis-Aconitate. Reaction R01900 (acn), as in step 2 of reaction sequence 4.
Step 11: cis-Aconitate <=> Citrate. Reaction R01325 (acn), as in step 2 of reaction sequence 4.
Step 12: Citrate <=> (3S)-Citryl-CoA. Reaction R01322. No gene is listed for this step.
Step 13: (3S)-Citryl-CoA <=> Oxaloacetate + Acetyl-CoA. Reaction R00354. No gene is listed for this step.

[Reaction sequence 44 (genes listed for only part of it)]
Step 1: beta-D-Glucose 6-phosphate <=> D-Glucono-1,5-lactone 6-phosphate. beta-D-Glucose 6-phosphate + NADP+ <=> D-Glucono-1,5-lactone 6-phosphate + NADPH + H+ (R02736, EC 1.1.1.363, 1.1.1.49). Catalysed by glucose-6-phosphate 1-dehydrogenase: zwf (Mal52_14020). Alternatively: beta-D-Glucose 6-phosphate + NAD+ <=> D-Glucono-1,5-lactone 6-phosphate + NADH + H+ (R10907, EC 1.1.1.363). Catalysed by glucose-6-phosphate 1-dehydrogenase: zwf.
Step 2: D-Glucono-1,5-lactone 6-phosphate <=> 6-Phospho-D-gluconate. Reaction R02035. No gene is listed for this step.
Step 3: 6-Phospho-D-gluconate <=> D-Ribulose 5-phosphate. 6-Phospho-D-gluconate + NADP+ <=> D-Ribulose 5-phosphate + CO2 + NADPH + H+ (R01528, EC 1.1.1.44). Catalysed by 6-phosphogluconate dehydrogenase: gndA (Mal52_20140). Alternatively: 6-Phospho-D-gluconate + NAD+ <=> D-Ribulose 5-phosphate + CO2 + NADH + H+ (R10221, EC 1.1.1.343). Catalysed by 6-phosphogluconate dehydrogenase: gndA.
Step 4: D-Ribulose 5-phosphate <=> D-Xylulose 5-phosphate. Reaction R01529 (rpe), as in step 4 of reaction sequence 18.
Step 5: From the product of step 3: D-Ribulose 5-phosphate <=> D-Ribose 5-phosphate. Reaction R01056 (Mal52_02210, rpiB, ywlF), as in step 5 of reaction sequence 18.
Step 6: D-Ribose 5-phosphate + D-Xylulose 5-phosphate <=> Sedoheptulose 7-phosphate + D-Glyceraldehyde 3-phosphate. Reaction R01641 (tktB, dxs_1), as in step 3 of reaction sequence 18.
Step 7: Sedoheptulose 7-phosphate + D-Glyceraldehyde 3-phosphate <=> D-Erythrose 4-phosphate + D-Fructose 6-phosphate. Reaction R08575 (tal), as in step 2 of reaction sequence 18.
Step 8: D-Erythrose 4-phosphate + D-Xylulose 5-phosphate <=> D-Fructose 6-phosphate + D-Glyceraldehyde 3-phosphate. Reaction R01067 (tktB, dxs_1), as in step 1 of reaction sequence 18.
Step 9: D-Fructose 6-phosphate <=> alpha-D-Glucose 6-phosphate. Reaction R13199 (pgi), as in step 2 of reaction sequence 5.
Step 10: alpha-D-Glucose 6-phosphate <=> beta-D-Glucose 6-phosphate (R02739, EC 5.3.1.9). Catalysed by glucose-6-phosphate isomerase: pgi.

[Reaction sequence 45 (genes listed for only part of it)]
Step 1: GTP <=> Formamidopyrimidine nucleoside triphosphate. Reaction R00428 (folE), as in step 1 of reaction sequence 8.
Step 2: Formamidopyrimidine nucleoside triphosphate <=> 2,5-Diaminopyrimidine nucleoside triphosphate. Reaction R05046 (folE), as in step 2 of reaction sequence 8.
Step 3: 2,5-Diaminopyrimidine nucleoside triphosphate <=> 2,5-Diamino-6-(5'-triphosphoryl-3',4'-trihydroxy-2'-oxopentyl)-amino-4-oxopyrimidine. Reaction R05048 (folE), as in step 3 of reaction sequence 8.
Step 4: 2,5-Diamino-6-(5'-triphosphoryl-3',4'-trihydroxy-2'-oxopentyl)-amino-4-oxopyrimidine <=> 7,8-Dihydroneopterin 3'-triphosphate. Reaction R04639 (folE), as in step 4 of reaction sequence 8.
Step 5: 7,8-Dihydroneopterin 3'-triphosphate <=> Dihydroneopterin phosphate. 7,8-Dihydroneopterin 3'-triphosphate + H2O <=> Dihydroneopterin phosphate + Diphosphate (R04638, EC 3.6.1.67). Catalysed by dihydroneopterin triphosphate diphosphatase: Mal52_59720.
Step 6: Dihydroneopterin phosphate <=> 7,8-Dihydroneopterin. Reaction R04621. No gene is listed for this step.
- Alternative to steps 5-6: 7,8-Dihydroneopterin 3'-triphosphate <=> 7,8-Dihydroneopterin. 7,8-Dihydroneopterin 3'-triphosphate + 3 H2O <=> 7,8-Dihydroneopterin + 3 Orthophosphate (R04620, EC 3.1.3.1). Catalysed by alkaline phosphatase D: phoD_1 (Mal52_18970), phoD_2 (Mal52_32560).
Step 7: 7,8-Dihydroneopterin <=> 6-(Hydroxymethyl)-7,8-dihydropterin. Reaction R03504. No gene is listed for this step.
Step 8: 6-(Hydroxymethyl)-7,8-dihydropterin <=> 6-Hydroxymethyl-7,8-dihydropterin diphosphate. ATP + 6-(Hydroxymethyl)-7,8-dihydropterin <=> AMP + 6-Hydroxymethyl-7,8-dihydropterin diphosphate (R03503, EC 2.7.6.3). Catalysed by 2-amino-4-hydroxy-6-hydroxymethyldihydropteridine diphosphokinase: folK (Mal52_04360).
Step 9: From the product of step 7: 6-(Hydroxymethyl)-7,8-dihydropterin <=> Dihydropteroate. 6-(Hydroxymethyl)-7,8-dihydropterin + 4-Aminobenzoate <=> Dihydropteroate + H2O (R03066, EC 2.5.1.15). Catalysed by dihydropteroate synthase: folP (Mal52_34520).
Step 10: From the product of step 8: 6-Hydroxymethyl-7,8-dihydropterin diphosphate <=> Dihydropteroate. 6-Hydroxymethyl-7,8-dihydropterin diphosphate + 4-Aminobenzoate <=> Diphosphate + Dihydropteroate (R03067, EC 2.5.1.15). Catalysed by dihydropteroate synthase: folP.
Step 11: Dihydropteroate <=> Dihydrofolate. ATP + Dihydropteroate + L-Glutamate <=> ADP + Orthophosphate + Dihydrofolate (R02237, EC 6.3.2.12, 6.3.2.17). Catalysed by dihydrofolate synthase / folylpolyglutamate synthase: Mal52_29370.
Step 12: Dihydrofolate <=> Tetrahydrofolate. Reaction R00936 or R00939. No gene is listed for this step.

[Reaction sequence 46 (genes listed for only part of it)]
Step 1: 5-Phospho-alpha-D-ribose 1-diphosphate + L-Glutamine <=> 5-Phosphoribosylamine. 5-Phosphoribosylamine + Diphosphate + L-Glutamate <=> L-Glutamine + 5-Phospho-alpha-D-ribose 1-diphosphate + H2O (R01072, EC 2.4.2.14). Catalysed by amidophosphoribosyltransferase: purF (Mal52_54760).
Step 2: 5-Phosphoribosylamine <=> 5'-Phosphoribosylglycinamide. ATP + 5-Phosphoribosylamine + Glycine <=> ADP + Orthophosphate + 5'-Phosphoribosylglycinamide (R04144, EC 6.3.4.13). Catalysed by phosphoribosylamine---glycine ligase: purD (Mal52_17630).
Step 3: 5'-Phosphoribosylglycinamide <=> 5'-Phosphoribosyl-N-formylglycinamide. 10-Formyltetrahydrofolate + 5'-Phosphoribosylglycinamide <=> Tetrahydrofolate + 5'-Phosphoribosyl-N-formylglycinamide (R04325, EC 2.1.2.2). Catalysed by phosphoribosylglycinamide formyltransferase 1: purN (Mal52_24050).
Step 4: 5'-Phosphoribosyl-N-formylglycinamide <=> 2-(Formamido)-N1-(5'-phosphoribosyl)acetamidine. ATP + 5'-Phosphoribosyl-N-formylglycinamide + L-Glutamine + H2O <=> ADP + Orthophosphate + 2-(Formamido)-N1-(5'-phosphoribosyl)acetamidine + L-Glutamate (R04463, EC 6.3.5.3). Catalysed by phosphoribosylformylglycinamidine synthase subunit PurQ / glutaminase: purQ (Mal52_07090); phosphoribosylformylglycinamidine synthase subunit PurSL: purL (Mal52_02540).
Step 5: 2-(Formamido)-N1-(5'-phosphoribosyl)acetamidine <=> Aminoimidazole ribotide. ATP + 2-(Formamido)-N1-(5'-phosphoribosyl)acetamidine <=> ADP + Orthophosphate + Aminoimidazole ribotide (R04208, EC 6.3.3.1). Catalysed by phosphoribosylformylglycinamidine cyclo-ligase: purM (Mal52_01960).
Step 6: Aminoimidazole ribotide <=> 5-Carboxyamino-1-(5-phospho-D-ribosyl)imidazole. Reaction R07404. No gene is listed for this step.
Step 7: 5-Carboxyamino-1-(5-phospho-D-ribosyl)imidazole <=> 1-(5-Phospho-D-ribosyl)-5-amino-4-imidazolecarboxylate (R07405, EC 5.4.99.18). Catalysed by 5-(carboxyamino)imidazole ribonucleotide mutase: purE (Mal52_26440).
Step 8: 1-(5-Phospho-D-ribosyl)-5-amino-4-imidazolecarboxylate <=> 1-(5'-Phosphoribosyl)-5-amino-4-(N-succinocarboxamide)-imidazole. ATP + 1-(5-Phospho-D-ribosyl)-5-amino-4-imidazolecarboxylate + L-Aspartate <=> ADP + Orthophosphate + 1-(5'-Phosphoribosyl)-5-amino-4-(N-succinocarboxamide)-imidazole (R04591, EC 6.3.2.6). Catalysed by phosphoribosylaminoimidazole-succinocarboxamide synthase: purC (Mal52_38890).
Step 9: 1-(5'-Phosphoribosyl)-5-amino-4-(N-succinocarboxamide)-imidazole <=> 1-(5'-Phosphoribosyl)-5-amino-4-imidazolecarboxamide. 1-(5'-Phosphoribosyl)-5-amino-4-(N-succinocarboxamide)-imidazole <=> Fumarate + 1-(5'-Phosphoribosyl)-5-amino-4-imidazolecarboxamide (R04559, EC 4.3.2.2). Catalysed by adenylosuccinate lyase: purB.
Step 10: 1-(5'-Phosphoribosyl)-5-amino-4-imidazolecarboxamide <=> 1-(5'-Phosphoribosyl)-5-formamido-4-imidazolecarboxamide. 10-Formyltetrahydrofolate + 1-(5'-Phosphoribosyl)-5-amino-4-imidazolecarboxamide <=> Tetrahydrofolate + 1-(5'-Phosphoribosyl)-5-formamido-4-imidazolecarboxamide (R04560, EC 2.1.2.3). Catalysed by phosphoribosylaminoimidazolecarboxamide formyltransferase / IMP cyclohydrolase: purH (Mal52_07660).
Step 11: 1-(5'-Phosphoribosyl)-5-formamido-4-imidazolecarboxamide <=> IMP. IMP + H2O <=> 1-(5'-Phosphoribosyl)-5-formamido-4-imidazolecarboxamide (R01127, EC 3.5.4.10). Catalysed by phosphoribosylaminoimidazolecarboxamide formyltransferase / IMP cyclohydrolase: purH.

[Reaction sequence 47 (genes listed for only part of it)]
Step 1: L-Aspartate <=> 4-Phospho-L-aspartate. Reaction R00480 (lysC), as in step 1 of reaction sequence 7.
Step 2: 4-Phospho-L-aspartate <=> L-Aspartate 4-semialdehyde. Reaction R02291 (asd2), as in step 2 of reaction sequence 7.
Step 3: L-Aspartate 4-semialdehyde <=> (2S,4S)-4-Hydroxy-2,3,4,5-tetrahydrodipicolinate. Reaction R10147 (Mal52_41720, dapA_2), as in step 3 of reaction sequence 7.
Step 4: (2S,4S)-4-Hydroxy-2,3,4,5-tetrahydrodipicolinate <=> 2,3,4,5-Tetrahydrodipicolinate. Reaction R04198 (dapB), as in step 4 of reaction sequence 7. Alternatively: Reaction R04199 (dapB), as in step 4 of reaction sequence 7.
Step 5: 2,3,4,5-Tetrahydrodipicolinate <=> N-Succinyl-2-L-amino-6-oxoheptanedioate. Reaction R04365. No gene is listed for this step.
Step 6: N-Succinyl-2-L-amino-6-oxoheptanedioate <=> N-Succinyl-LL-2,6-diaminoheptanedioate. N-Succinyl-LL-2,6-diaminoheptanedioate + 2-Oxoglutarate <=> N-Succinyl-2-L-amino-6-oxoheptanedioate + L-Glutamate (R04475, EC 2.6.1.17). Catalysed by acetylornithine/N-succinyldiaminopimelate aminotransferase: argD.
Step 7: N-Succinyl-LL-2,6-diaminoheptanedioate <=> LL-2,6-Diaminoheptanedioate. N-Succinyl-LL-2,6-diaminoheptanedioate + H2O <=> Succinate + LL-2,6-Diaminoheptanedioate (R02734, EC 3.5.1.18). Catalysed by succinyl-diaminopimelate desuccinylase: argE_1 (Mal52_08810), naaA (Mal52_38380).
Step 8: LL-2,6-Diaminoheptanedioate <=> meso-2,6-Diaminoheptanedioate. Reaction R02735 (dapF), as in step 6 of reaction sequence 7.
Step 9: meso-2,6-Diaminoheptanedioate <=> L-Lysine. Reaction R00451 (lysA_1, lysA_2, lysA_3), as in step 7 of reaction sequence 7.

[Reaction sequence 48 (genes listed for only part of it)]
Step 1: Malonyl-[acyl-carrier protein] <=> Malonyl-[acp] methyl ester. S-Adenosyl-L-methionine + Malonyl-[acyl-carrier protein] <=> S-Adenosyl-L-homocysteine + Malonyl-[acp] methyl ester (R09543, EC 2.1.1.197). Catalysed by malonyl-CoA O-methyltransferase: bioC_3 (Mal52_50630).
Step 2: Malonyl-[acp] methyl ester <=> 3-Ketoglutaryl-[acp] methyl ester. Malonyl-[acp] methyl ester + Malonyl-[acyl-carrier protein] <=> 3-Ketoglutaryl-[acp] methyl ester + CO2 + Acyl-carrier protein (R10115, EC 2.3.1.179). Catalysed by 3-oxoacyl-[acyl-carrier-protein] synthase II: fabF_1, fabF_2, fabF_3, fabF_4, fabF_5, fabF_6, fabF_7.
Step 3: 3-Ketoglutaryl-[acp] methyl ester <=> 3-Hydroxyglutaryl-[acp] methyl ester. 3-Ketoglutaryl-[acp] methyl ester + NADPH + H+ <=> 3-Hydroxyglutaryl-[acp] methyl ester + NADP+ (R10116, EC 1.1.1.100). Catalysed by 3-oxoacyl-[acyl-carrier protein] reductase: fabG_2, fabG_3, fabG_4, ycdF_3, fabG_6, fabG_11.
Step 4: 3-Hydroxyglutaryl-[acp] methyl ester <=> Enoylglutaryl-[acp] methyl ester. 3-Hydroxyglutaryl-[acp] methyl ester <=> Enoylglutaryl-[acp] methyl ester + H2O (R10117, EC 4.2.1.59). Catalysed by 3-hydroxyacyl-[acyl-carrier-protein] dehydratase: fabZ_1, fabZ_2, fabZ_3, fabZ_4.
Step 5: Enoylglutaryl-[acp] methyl ester <=> Glutaryl-[acp] methyl ester. Enoylglutaryl-[acp] methyl ester + NADPH + H+ <=> Glutaryl-[acp] methyl ester + NADP+ (R10118, EC 1.3.1.10). Catalysed by enoyl-[acyl-carrier protein] reductase I: fabI_1, fabI_2.
Step 6: Glutaryl-[acp] methyl ester <=> 3-Ketopimeloyl-[acp] methyl ester. Glutaryl-[acp] methyl ester + Malonyl-[acyl-carrier protein] <=> 3-Ketopimeloyl-[acp] methyl ester + CO2 + Acyl-carrier protein (R10119, EC 2.3.1.179). Catalysed by 3-oxoacyl-[acyl-carrier-protein] synthase II: fabF_1, fabF_2, fabF_3, fabF_4, fabF_5, fabF_6, fabF_7.
Step 7: 3-Ketopimeloyl-[acp] methyl ester <=> 3-Hydroxypimeloyl-[acp] methyl ester. 3-Ketopimeloyl-[acp] methyl ester + NADPH + H+ <=> 3-Hydroxypimeloyl-[acp] methyl ester + NADP+ (R10120, EC 1.1.1.100). Catalysed by 3-oxoacyl-[acyl-carrier protein] reductase: fabG_2, fabG_3, fabG_4, ycdF_3, fabG_6, fabG_11.
Step 8: 3-Hydroxypimeloyl-[acp] methyl ester <=> Enoylpimeloyl-[acp] methyl ester. 3-Hydroxypimeloyl-[acp] methyl ester <=> Enoylpimeloyl-[acp] methyl ester + H2O (R10121, EC 4.2.1.59). Catalysed by 3-hydroxyacyl-[acyl-carrier-protein] dehydratase: fabZ_1, fabZ_2, fabZ_3, fabZ_4.
Step 9: Enoylpimeloyl-[acp] methyl ester <=> Pimeloyl-[acyl-carrier protein] methyl ester. Enoylpimeloyl-[acp] methyl ester + NADPH + H+ <=> Pimeloyl-[acyl-carrier protein] methyl ester + NADP+ (R10122, EC 1.3.1.10). Catalysed by enoyl-[acyl-carrier protein] reductase I: fabI_1, fabI_2.
Step 10: Pimeloyl-[acyl-carrier protein] methyl ester <=> Pimeloyl-[acyl-carrier protein]. Reaction R09725. No gene is listed for this step.

[Reaction sequence 49 (genes listed for only part of it)]
Step 1: GTP <=> 2,5-Diamino-6-(5-phospho-D-ribosylamino)pyrimidin-4(3H)-one. GTP + 4 H2O <=> Formate + 2,5-Diamino-6-(5-phospho-D-ribosylamino)pyrimidin-4(3H)-one + 2 Orthophosphate (R00425, EC 3.5.4.25). Catalysed by 3,4-dihydroxy 2-butanone 4-phosphate synthase / GTP cyclohydrolase II: ribBA (Mal52_26360).
Step 2: 2,5-Diamino-6-(5-phospho-D-ribosylamino)pyrimidin-4(3H)-one <=> 5-Amino-6-(5'-phosphoribosylamino)uracil. 2,5-Diamino-6-(5-phospho-D-ribosylamino)pyrimidin-4(3H)-one + H2O <=> 5-Amino-6-(5'-phosphoribosylamino)uracil + Ammonia (R03459, EC 3.5.4.26). Catalysed by diaminohydroxyphosphoribosylaminopyrimidine deaminase / 5-amino-6-(5-phosphoribosylamino)uracil reductase: ribD (Mal52_50970).
Step 3: 5-Amino-6-(5'-phosphoribosylamino)uracil <=> 5-Amino-6-(5'-phospho-D-ribitylamino)uracil. 5-Amino-6-(5'-phospho-D-ribitylamino)uracil + NADP+ <=> 5-Amino-6-(5'-phosphoribosylamino)uracil + NADPH + H+ (R03458, EC 1.1.1.193). Catalysed by diaminohydroxyphosphoribosylaminopyrimidine deaminase / 5-amino-6-(5-phosphoribosylamino)uracil reductase: ribD.
Step 4: 5-Amino-6-(5'-phospho-D-ribitylamino)uracil <=> 5-Amino-6-(1-D-ribitylamino)uracil. Reaction R07280. No gene is listed for this step.
Step 5: New starting compound: D-Ribulose 5-phosphate <=> L-3,4-Dihydroxybutan-2-one 4-phosphate. D-Ribulose 5-phosphate <=> L-3,4-Dihydroxybutan-2-one 4-phosphate + Formate (R07281, EC 4.1.99.12). Catalysed by 3,4-dihydroxy 2-butanone 4-phosphate synthase / GTP cyclohydrolase II: ribBA.
Step 6: 5-Amino-6-(1-D-ribitylamino)uracil + L-3,4-Dihydroxybutan-2-one 4-phosphate <=> 6,7-Dimethyl-8-(D-ribityl)lumazine. 5-Amino-6-(1-D-ribitylamino)uracil + L-3,4-Dihydroxybutan-2-one 4-phosphate <=> 6,7-Dimethyl-8-(D-ribityl)lumazine + 2 H2O + Orthophosphate (R04457, EC 2.5.1.78). Catalysed by 6,7-dimethyl-8-ribityllumazine synthase: ribH (Mal52_26490).
Step 7: 6,7-Dimethyl-8-(D-ribityl)lumazine <=> Riboflavin. 2 6,7-Dimethyl-8-(D-ribityl)lumazine <=> Riboflavin + 5-Amino-6-(1-D-ribitylamino)uracil (R00066, EC 2.5.1.9). Catalysed by riboflavin synthase: ribE (Mal52_15960).
Step 8: Riboflavin <=> FMN. ATP + Riboflavin <=> ADP + FMN (R00549, EC 2.7.1.26). Catalysed by riboflavin kinase / FMN adenylyltransferase: ribF (Mal52_06830).
Step 9: FMN <=> FAD. ATP + FMN <=> Diphosphate + FAD (R00161, EC 2.7.7.2). Catalysed by riboflavin kinase / FMN adenylyltransferase: ribF.

[Reaction sequence 50 (genes listed for only part of it)]
Step 1: 5-Phospho-alpha-D-ribose 1-diphosphate <=> 1-(5-Phospho-D-ribosyl)-ATP. 1-(5-Phospho-D-ribosyl)-ATP + Diphosphate <=> ATP + 5-Phospho-alpha-D-ribose 1-diphosphate (R01071, EC 2.4.2.17). Catalysed by ATP phosphoribosyltransferase: hisG (Mal52_35000).
Step 2: 1-(5-Phospho-D-ribosyl)-ATP <=> Phosphoribosyl-AMP. Reaction R04035. No gene is listed for this step.
Step 3: Phosphoribosyl-AMP <=> 5-(5-Phospho-D-ribosylaminoformimino)-1-(5-phosphoribosyl)-imidazole-4-carboxamide. Reaction R04037. No gene is listed for this step.
Step 4: 5-(5-Phospho-D-ribosylaminoformimino)-1-(5-phosphoribosyl)-imidazole-4-carboxamide <=> N-(5'-Phospho-D-1'-ribulosylformimino)-5-amino-1-(5''-phospho-D-ribosyl)-4-imidazolecarboxamide (R04640, EC 5.3.1.16). Catalysed by phosphoribosylformimino-5-aminoimidazole carboxamide ribotide isomerase: hisA_1 (Mal52_03450), hisA_2 (Mal52_36450).
Step 5: N-(5'-Phospho-D-1'-ribulosylformimino)-5-amino-1-(5''-phospho-D-ribosyl)-4-imidazolecarboxamide <=> D-erythro-1-(Imidazol-4-yl)glycerol 3-phosphate. N-(5'-Phospho-D-1'-ribulosylformimino)-5-amino-1-(5''-phospho-D-ribosyl)-4-imidazolecarboxamide + L-Glutamine <=> D-erythro-1-(Imidazol-4-yl)glycerol 3-phosphate + 1-(5'-Phosphoribosyl)-5-amino-4-imidazolecarboxamide + L-Glutamate (R04558, EC 4.3.2.10). Catalysed by imidazole glycerol-phosphate synthase subunit HisF: hisF (Mal52_14460); imidazole glycerol-phosphate synthase subunit HisH: hisH1 (Mal52_36460).
Step 6: D-erythro-1-(Imidazol-4-yl)glycerol 3-phosphate <=> 3-(Imidazol-4-yl)-2-oxopropyl phosphate. D-erythro-1-(Imidazol-4-yl)glycerol 3-phosphate <=> 3-(Imidazol-4-yl)-2-oxopropyl phosphate + H2O (R03457, EC 4.2.1.19). Catalysed by imidazoleglycerol-phosphate dehydratase: hisB (Mal52_16130).
Step 7: 3-(Imidazol-4-yl)-2-oxopropyl phosphate <=> L-Histidinol phosphate. L-Histidinol phosphate + 2-Oxoglutarate <=> 3-(Imidazol-4-yl)-2-oxopropyl phosphate + L-Glutamate (R03243, EC 2.6.1.9). Catalysed by histidinol-phosphate aminotransferase: hisC (Mal52_16120).
Step 8: L-Histidinol phosphate <=> L-Histidinol. L-Histidinol phosphate + H2O <=> L-Histidinol + Orthophosphate (R03013, EC 3.1.3.15). Catalysed by histidinol-phosphatase: hisN (Mal52_44050).
Step 9: L-Histidinol <=> L-Histidinal. L-Histidinol + NAD+ <=> L-Histidinal + NADH + H+ (R03012, EC 1.1.1.23). Catalysed by histidinol dehydrogenase: hisD (Mal52_28440).
Step 10: L-Histidinal <=> L-Histidine. L-Histidinal + H2O + NAD+ <=> L-Histidine + NADH + H+ (R01163, EC 1.1.1.23). Catalysed by histidinol dehydrogenase: hisD.

[Reaction sequence 51]
Step 1: ADP <=> dADP. dADP + Thioredoxin disulfide + H2O <=> Thioredoxin + ADP (R02017, EC 1.17.4.1). Catalysed by ribonucleoside-diphosphate reductase alpha chain: nrdJ (Mal52_55360).
Step 2: dADP <=> dATP. ATP + dADP <=> ADP + dATP (R01137, EC 2.7.4.6). Catalysed by nucleoside-diphosphate kinase: ndk.
Step 3: New starting compound: GDP <=> dGDP. dGDP + Thioredoxin disulfide + H2O <=> GDP + Thioredoxin (R02019, EC 1.17.4.1). Catalysed by ribonucleoside-diphosphate reductase alpha chain: nrdJ.
Step 4: dGDP <=> dGTP. ATP + dGDP <=> ADP + dGTP (R01857, EC 2.7.4.6). Catalysed by nucleoside-diphosphate kinase: ndk.
Step 5: New starting compound: CDP <=> dCDP. dCDP + Thioredoxin disulfide + H2O <=> Thioredoxin + CDP (R02024, EC 1.17.4.1). Catalysed by ribonucleoside-diphosphate reductase alpha chain: nrdJ.
Step 6: dCDP <=> dCTP. ATP + dCDP <=> ADP + dCTP (R02326, EC 2.7.4.6). Catalysed by nucleoside-diphosphate kinase: ndk.
Step 7: New starting compound: UDP <=> dUDP. dUDP + Thioredoxin disulfide + H2O <=> Thioredoxin + UDP (R02018, EC 1.17.4.1). Catalysed by ribonucleoside-diphosphate reductase alpha chain: nrdJ.
Step 8: dUDP <=> dUTP. ATP + dUDP <=> ADP + dUTP (R02331, EC 2.7.4.6). Catalysed by nucleoside-diphosphate kinase: ndk.

[Reaction sequence 52 (genes listed for only part of it)]
Step 1: UDP-N-acetyl-alpha-D-glucosamine <=> UDP-3-O-(3-hydroxytetradecanoyl)-N-acetylglucosamine. (3R)-3-Hydroxytetradecanoyl-[acyl-carrier protein] + UDP-N-acetyl-alpha-D-glucosamine <=> Acyl-carrier protein + UDP-3-O-(3-hydroxytetradecanoyl)-N-acetylglucosamine (R04567, EC 2.3.1.129). Catalysed by UDP-N-acetylglucosamine acyltransferase: lpxA (Mal52_47710).
Step 2: UDP-3-O-(3-hydroxytetradecanoyl)-N-acetylglucosamine <=> UDP-3-O-(3-hydroxytetradecanoyl)-D-glucosamine. UDP-3-O-(3-hydroxytetradecanoyl)-N-acetylglucosamine + H2O <=> UDP-3-O-(3-hydroxytetradecanoyl)-D-glucosamine + Acetate (R04587, EC 3.5.1.108). Catalysed by UDP-3-O-[3-hydroxymyristoyl] N-acetylglucosamine deacetylase: lpxC (Mal52_47720).
Step 3: UDP-3-O-(3-hydroxytetradecanoyl)-D-glucosamine <=> UDP-2,3-bis(3-hydroxytetradecanoyl)glucosamine. UDP-3-O-(3-hydroxytetradecanoyl)-D-glucosamine + (3R)-3-Hydroxytetradecanoyl-[acyl-carrier protein] <=> UDP-2,3-bis(3-hydroxytetradecanoyl)glucosamine + Acyl-carrier protein (R04550, EC 2.3.1.191). Catalysed by UDP-3-O-[3-hydroxymyristoyl] glucosamine N-acyltransferase: lpxD (Mal52_00250).
Step 4: UDP-2,3-bis(3-hydroxytetradecanoyl)glucosamine <=> Lipid X. Reaction R04549. No gene is listed for this step.
Step 5: UDP-2,3-bis(3-hydroxytetradecanoyl)glucosamine + Lipid X <=> Lipid A disaccharide. UDP-2,3-bis(3-hydroxytetradecanoyl)glucosamine + Lipid X <=> UDP + Lipid A disaccharide (R04606, EC 2.4.1.182). Catalysed by lipid-A-disaccharide synthase: Mal52_07830.
Step 6: Lipid A disaccharide <=> 2,3,2'3'-Tetrakis(3-hydroxytetradecanoyl)-D-glucosaminyl-1,6-beta-D-glucosamine 1,4'-bisphosphate. ATP + Lipid A disaccharide <=> ADP + 2,3,2'3'-Tetrakis(3-hydroxytetradecanoyl)-D-glucosaminyl-1,6-beta-D-glucosamine 1,4'-bisphosphate (R04657, EC 2.7.1.130). Catalysed by tetraacyldisaccharide 4'-kinase: lpxK (Mal52_56050).
Step 7: 2,3,2'3'-Tetrakis(3-hydroxytetradecanoyl)-D-glucosaminyl-1,6-beta-D-glucosamine 1,4'-bisphosphate <=> 3-Deoxy-D-manno-octulosonyl-lipid IV(A). 2,3,2'3'-Tetrakis(3-hydroxytetradecanoyl)-D-glucosaminyl-1,6-beta-D-glucosamine 1,4'-bisphosphate + CMP-3-deoxy-D-manno-octulosonate <=> 3-Deoxy-D-manno-octulosonyl-lipid IV(A) + CMP (R04658, EC 2.4.99.12). Catalysed by 3-deoxy-D-manno-octulosonic-acid transferase: waaA (Mal52_23350).
Step 8: 3-Deoxy-D-manno-octulosonyl-lipid IV(A) <=> KDO2-lipid IVA. 3-Deoxy-D-manno-octulosonyl-lipid IV(A) + CMP-3-deoxy-D-manno-octulosonate <=> KDO2-lipid IVA + CMP (R05074, EC 2.4.99.13). Catalysed by 3-deoxy-D-manno-octulosonic-acid transferase: waaA.
Step 9: KDO2-lipid IVA <=> Lauroyl-KDO2-lipid IV(A). Dodecanoyl-[acyl-carrier protein] + KDO2-lipid IVA <=> Lauroyl-KDO2-lipid IV(A) + Acyl-carrier protein (R05146, EC 2.3.1.241). Catalysed by Kdo2-lipid IVA lauroyltransferase/acyltransferase: htrB (Mal52_02300).

The pathway described above: Metabolic pathways - Symmachiella dynata
KEGG pathway sdyn01100
